Pathway: O-Antigen nucleotide sugar biosynthesis - Shewanella sp. Arc9-LZ
KEGG pathway shea00541
Organism: Shewanella sp. Arc9-LZ (Prokaryotes > Bacteria > other Gammaproteobacteria > Shewanella)
Projected from a reference pathway through KEGG orthologs, so not all of it need apply to this organism.
Class: Metabolism > Glycan biosynthesis and metabolism

ADP-LDmanHep biosynthesis, sedoheptulose-7P => ADP-LDmanHep (module M00064, complete in this genome):
1) Sedoheptulose 7-phosphate <=> D-glycero-beta-D-manno-Heptose 7-phosphate (R05645, EC 5.3.1.28). Catalysed by D-sedoheptulose 7-phosphate isomerase: GUY17_02035.
2) D-glycero-beta-D-manno-Heptose 7-phosphate => D-glycero-beta-D-manno-Heptose 1,7-bisphosphate. ATP + D-glycero-beta-D-manno-Heptose 7-phosphate <=> ADP + D-glycero-beta-D-manno-Heptose 1,7-bisphosphate (R05646, EC 2.7.1.167). Catalysed by D-beta-D-heptose 7-phosphate kinase / D-beta-D-heptose 1-phosphate adenosyltransferase: hldE (GUY17_03580).
3) D-glycero-beta-D-manno-Heptose 1,7-bisphosphate => D-glycero-beta-D-manno-Heptose 1-phosphate. D-glycero-beta-D-manno-Heptose 1,7-bisphosphate + H2O <=> D-glycero-beta-D-manno-Heptose 1-phosphate + Orthophosphate (R05647, EC 3.1.3.82). Catalysed by D-glycero-D-manno-heptose 1,7-bisphosphate phosphatase: gmhB (GUY17_08150).
4) D-glycero-beta-D-manno-Heptose 1-phosphate => ADP-D-glycero-beta-D-manno-heptose. ATP + D-glycero-beta-D-manno-Heptose 1-phosphate <=> Diphosphate + ADP-D-glycero-beta-D-manno-heptose (R05644, EC 2.7.7.70). Catalysed by D-beta-D-heptose 7-phosphate kinase / D-beta-D-heptose 1-phosphate adenosyltransferase: hldE.
5) ADP-D-glycero-beta-D-manno-heptose <=> ADP-L-glycero-beta-D-manno-heptose (R05176, EC 5.1.3.20). Catalysed by ADP-L-glycero-D-manno-heptose 6-epimerase: rfaD (GUY17_20315).

CMP-KDO biosynthesis, ribulose-5P => CMP-KDO (module M00063, complete in this genome):
1) D-Ribulose 5-phosphate <=> D-Arabinose 5-phosphate. D-Arabinose 5-phosphate <=> D-Ribulose 5-phosphate (R01530, EC 5.3.1.13). Catalysed by arabinose-5-phosphate isomerase: GUY17_17945.
2) D-Arabinose 5-phosphate => 3-Deoxy-D-manno-octulosonate 8-phosphate. 3-Deoxy-D-manno-octulosonate 8-phosphate + Orthophosphate <=> Phosphoenolpyruvate + D-Arabinose 5-phosphate + H2O (R03254, EC 2.5.1.55). Catalysed by 2-dehydro-3-deoxyphosphooctonate aldolase (KDO 8-P synthase): kdsA (GUY17_16535).
3) 3-Deoxy-D-manno-octulosonate 8-phosphate => 3-Deoxy-D-manno-octulosonate. 3-Deoxy-D-manno-octulosonate 8-phosphate + H2O <=> 3-Deoxy-D-manno-octulosonate + Orthophosphate (R03350, EC 3.1.3.45). Catalysed by 3-deoxy-D-manno-octulosonate 8-phosphate phosphatase (KDO 8-P phosphatase): kdsC (GUY17_17950).
4) 3-Deoxy-D-manno-octulosonate => CMP-3-deoxy-D-manno-octulosonate. CTP + 3-Deoxy-D-manno-octulosonate <=> Diphosphate + CMP-3-deoxy-D-manno-octulosonate (R03351, EC 2.7.7.38). Catalysed by 3-deoxy-manno-octulosonate cytidylyltransferase (CMP-KDO synthetase): kdsB (GUY17_09175).

dTDP-L-Rha biosynthesis, Glc-1P => dTDP-L-Rha (module M00793, complete in this genome):
1) D-Glucose 1-phosphate => dTDP-glucose. dTTP + D-Glucose 1-phosphate <=> Diphosphate + dTDP-glucose (R02328, EC 2.7.7.24). Catalysed by glucose-1-phosphate thymidylyltransferase: rfbA (GUY17_15170), rfbA (GUY17_15250).
2) dTDP-glucose => dTDP-4-oxo-6-deoxy-D-glucose. dTDP-glucose <=> dTDP-4-oxo-6-deoxy-D-glucose + H2O (R06513, EC 4.2.1.46). Catalysed by dTDP-glucose 4,6-dehydratase: rfbB (GUY17_15175), rfbB (GUY17_15255).
3) dTDP-4-oxo-6-deoxy-D-glucose <=> dTDP-4-dehydro-beta-L-rhamnose (R06514, EC 5.1.3.13). Catalysed by dTDP-4-dehydrorhamnose 3,5-epimerase: rfbC (GUY17_15160), rfbC (GUY17_15210).
4) dTDP-4-dehydro-beta-L-rhamnose => dTDP-L-rhamnose. dTDP-L-rhamnose + NADP+ <=> dTDP-4-dehydro-beta-L-rhamnose + NADPH + H+ (R02777, EC 1.1.1.133). Catalysed by dTDP-4-dehydrorhamnose reductase: rfbD (GUY17_15165), rfbD (GUY17_15245).

GDP-DDmanHep biosynthesis, sedoheptulose-7P => GDP-DDmanHep (module M01028, partly present):
1) Sedoheptulose 7-phosphate <=> D-glycero-alpha-D-manno-Heptose 7-phosphate (R09769, EC 5.3.1.28). Catalysed by D-sedoheptulose 7-phosphate isomerase: GUY17_02035.
2) D-glycero-alpha-D-manno-Heptose 7-phosphate => D-glycero-alpha-D-manno-Heptose 1,7-bisphosphate. Reaction R09770. No gene is listed for this step.
3) D-glycero-alpha-D-manno-Heptose 1,7-bisphosphate => D-glycero-alpha-D-manno-Heptose 1-phosphate. D-glycero-alpha-D-manno-Heptose 1,7-bisphosphate + H2O <=> D-glycero-alpha-D-manno-Heptose 1-phosphate + Orthophosphate (R09771, EC 3.1.3.83). Catalysed by D-glycero-D-manno-heptose 1,7-bisphosphate phosphatase: gmhB.
4) D-glycero-alpha-D-manno-Heptose 1-phosphate => GDP-D-glycero-alpha-D-manno-heptose. Reaction R09772. No gene is listed for this step.

Further reactions:
  UDP-N-acetyl-alpha-D-glucosamine => UDP-2-acetamido-2,6-dideoxy-beta-L-arabino-hexos-4-ulose. UDP-N-acetyl-alpha-D-glucosamine <=> UDP-2-acetamido-2,6-dideoxy-beta-L-arabino-hexos-4-ulose + H2O (R09697, EC 4.2.1.115). Catalysed by UDP-N-acetylglucosamine 4,6-dehydratase: pseB (GUY17_06360).
  UDP-N-acetyl-alpha-D-glucosamine => UDP-2-acetamido-4-dehydro-2,6-dideoxyglucose. UDP-N-acetyl-alpha-D-glucosamine <=> UDP-2-acetamido-4-dehydro-2,6-dideoxyglucose + H2O (R10266, EC 4.2.1.135). Catalysed by UDP-N-acetylglucosamine 4,6-dehydratase: GUY17_15100.
  UDP-glucose => UDP-glucuronate. UDP-glucose + H2O + 2 NAD+ <=> UDP-glucuronate + 2 NADH + 2 H+ (R00286, EC 1.1.1.22). Catalysed by UDPglucose 6-dehydrogenase: GUY17_15110.
  UDP-N-acetyl-alpha-D-glucosamine <=> UDP-N-acetyl-D-mannosamine (R00420, EC 5.1.3.14). Catalysed by UDP-N-acetylglucosamine 2-epimerase (non-hydrolysing): GUY17_15260.
  D-Glucose 1-phosphate <=> UDP-glucose. UTP + D-Glucose 1-phosphate <=> Diphosphate + UDP-glucose (R00289, EC 2.7.7.9). Catalysed by UTP--glucose-1-phosphate uridylyltransferase: galU (GUY17_15095).
  N-Acetyl-alpha-D-glucosamine 1-phosphate => UDP-N-acetyl-alpha-D-glucosamine. UTP + N-Acetyl-alpha-D-glucosamine 1-phosphate <=> Diphosphate + UDP-N-acetyl-alpha-D-glucosamine (R00416, EC 2.7.7.23). Catalysed by bifunctional UDP-N-acetylglucosamine pyrophosphorylase / glucosamine-1-phosphate N-acetyltransferase: glmU (GUY17_20985).

Modules complete in this genome:
  CMP-KDO biosynthesis, ribulose-5P => CMP-KDO (M00063)
  ADP-LDmanHep biosynthesis, sedoheptulose-7P => ADP-LDmanHep (M00064)
  dTDP-L-Rha biosynthesis, Glc-1P => dTDP-L-Rha (M00793)
